Aromatic Compound degradation in Geobacter metallireducens GS-15
Subsystem of Geobacter metallireducens GS-15 (cnapy-org/metabolic-pathway-maps), a genome-scale metabolic model of Geobacter metallireducens GS-15. It holds 27 reactions and 63 genes.

- Benzyl alcohol + Nicotinamide adenine dinucleotide <=> Benzaldehyde + H+ + Nicotinamide adenine dinucleotide - reduced in the cytosol. Benzyl alcohol dehydrogenase (EC 1.1.1.1, 1.1.1.21, 1.1.1.90), encoded by Gmet_2235.
- Benzaldehyde + H2O + Nicotinamide adenine dinucleotide <=> Benzoate + 2 H+ + Nicotinamide adenine dinucleotide - reduced in the cytosol. Benzaldehyde dehydrogenase (EC 1.2.1.28, 1.2.1.29), encoded by pcmO.
- ATP + Benzoate + Coenzyme A + 4 H+ => AMP + Benzoyl-CoA + Diphosphate in the cytosol. Benzoate CoA ligase (EC 6.2.1.25), encoded by bamY.
- Benzoyl-CoA [cytosol] + Ferredoxin (reduced form 4:2) [cytosol] + 6 H+ [periplasm] <=> Cyclohexa-1,5-dienecarbonyl-CoA [cytosol] + Ferredoxin (oxidized form 4:2) [cytosol] + 4 H+ [cytosol]. BenzoylCoA reductase (Ech associated, periplasm) 6 protons, encoded by (bamD and bamF and bamH and bamB-2 and bamC-2 and bamG and bamE and ehrA-1 and ehrC-1 and ehrL-1 and ehrS-1 and ehrD-1 and ehrB-1) or (bamB-1 and bamD and bamF and bamH and bamG and bamE and bamC-1 and ehrA-1 and ehrC-1 and ehrL-1 and ehrS-1 and ehrD-1 and ehrB-1) or (bamB-1 and bamD and bamF and bamH and bamG and bamE and bamC-1 and ehrA-2 and ehrC-2 and ehrL-2 and ehrS-2 and ehrD-2 and ehrB-2) or (bamD and bamF and bamH and bamB-2 and bamC-2 and bamG and bamE and ehrA-2 and ehrC-2 and ehrL-2 and ehrS-2 and ehrD-2 and ehrB-2).
- Cyclohexa-1,5-dienecarbonyl-CoA + H2O <=> 6-Hydroxycyclohex-1-ene-1-carboxyl-CoA in the cytosol. Cyclohexa-1,5-dienecarbonyl-CoA hydro-lyase (EC 4.2.1.100), encoded by bamR.
- 6-Hydroxycyclohex-1-ene-1-carboxyl-CoA + Nicotinamide adenine dinucleotide <=> 6-oxocyclohex-1-ene-1-carboxyl-CoA + 5 H+ + Nicotinamide adenine dinucleotide - reduced in the cytosol. 6-hydroxycyclohex-1-ene-1-carbonyl CoA dehydrogenase (EC 1.1.1.368), encoded by bamQ.
- 6-oxocyclohex-1-ene-1-carboxyl-CoA + 2 H2O + 4 H+ <=> 3-Hydroxypimelyl-CoA in the cytosol. 6-oxo-cyclohex-1-ene-carbonyl-CoA hydrolase (EC 3.7.1.21), encoded by bamA.
- 3-Hydroxypimelyl-CoA + Nicotinamide adenine dinucleotide <=> 3-Oxopimeloyl-CoA + H+ + Nicotinamide adenine dinucleotide - reduced in the cytosol. 3-hydroxypimeloyl-CoA dehydrogenase (EC 1.1.1.259, 1.1.1.35), encoded by Gmet_2269 or Gmet_2203 or Gmet_1717 or Gmet_2072.
- 3-Oxopimeloyl-CoA + Coenzyme A <=> Acetyl-CoA + Glutaryl-CoA + 5 H+ in the cytosol. Oxopimelylcoa:glutarylcoa acyltransferase (EC 2.3.1, 2.3.1.16), encoded by Gmet_2058.
- Flavin adenine dinucleotide oxidized + Glutaryl-CoA + H+ => Crotonoyl-CoA + CO2 + Flavin adenine dinucleotide reduced in the cytosol. Glutaryl-CoA dehydrogenase (citosol) (EC 1.3.8.6, 1.3.99.7), encoded by bamM.
- Coenzyme A + 4 H+ + O-Succinylbenzoyl-CoA <=> Benzoyl-CoA + Succinyl-CoA in the cytosol. Benzoylsuccinyl-CoA thiolase, encoded by bbsA and bbsB.
- Benzoate + 4 H+ + Succinyl-CoA <=> Benzoyl-CoA + Succinate in the cytosol. Succinyl:benzoate CoA transferase, encoded by Gmet_2142.
- Benzylsuccinate + Succinyl-CoA <=> Benzylsuccinyl-CoA + Succinate in the cytosol. Benzylsuccinate CoA-transferase (EC 2.8.3.15), encoded by bbsE and bbsF.
- Benzylsuccinyl-CoA + Flavin adenine dinucleotide oxidized <=> Flavin adenine dinucleotide reduced + E-Phenylitaconyl-CoA in the cytosol. Benzylsuccinyl-CoA dehydrogenase, encoded by bbsG.
- H2O + E-Phenylitaconyl-CoA <=> (Hydroxymethylphenyl)succinyl-CoA in the cytosol. Phenylitaconyl-CoA hydratase (EC 4.2.1.-), encoded by bbsH.
- (Hydroxymethylphenyl)succinyl-CoA + Nicotinamide adenine dinucleotide <=> H+ + Nicotinamide adenine dinucleotide - reduced + O-Succinylbenzoyl-CoA in the cytosol. 2-[hydroxy(phenyl)methyl]-succinyl-CoA dehydrogenase, encoded by bbsC and bbsD.
- 4-Hydroxybenzoate + Succinyl-CoA <=> 4 hydroxybenoyl CoA + Succinate in the cytosol. Succinyl:4-hydroxybenzoate CoA transferase, encoded by Gmet_2142.
- 4 hydroxybenoyl CoA + Ferredoxin (reduced form 4:2) + 6 H+ => Benzoyl-CoA + Ferredoxin (oxidized form 4:2) + H2O in the cytosol. 4-hydroxybenzoylCoA reducatse, encoded by pcmS and pcmR and pcmT.
- Fumarate + Toluene <=> Benzylsuccinate in the cytosol. Benzylsuccinate synthase (EC 4.1.99.11), encoded by bssC and bssB and bssA and bssD.
- P-Cresol [periplasm] <=> P-Cresol [extracellular space]. P-cresol transport vis diffusion (extra-organism to periplasm), encoded by pcmK.
- P-Cresol + H2O + 2 Periplasmic cytochromes c type oxidized => 4-Hydroxy-benzyl alcohol + 2 H+ + 2 Periplasmic cytochromes c type - reduced in the periplasm. P-cresol methylhydroxylase (membrane bound, enzyme), encoded by pcmI and pcmF and pcmD and pcmC and pcmE and pcmG and pcmJ.
- 4-Hydroxy-benzyl alcohol [periplasm] + Menaquinone 8 [cytosol] => 4-Hydroxybenzaldehyde [periplasm] + Menaquinol 8 [cytosol]. P-cresol methylhydroxylase / 4-hydroxybenzyl alcohol dehydrogenase(membrane bound, enzyme), encoded by pcmI and pcmF and pcmD and pcmC and pcmE and pcmG and pcmJ.
- 4-Hydroxybenzaldehyde + H2O + Nicotinamide adenine dinucleotide <=> 4-Hydroxybenzoate + 2 H+ + Nicotinamide adenine dinucleotide - reduced in the cytosol. VNDH 2 (EC 1.2.1.28, 1.2.1.64), encoded by pcmO.
- 4-Hydroxybenzoate + ATP + Coenzyme A => 4 hydroxybenoyl CoA + AMP + Diphosphate in the cytosol. 4-hydroxybenzoate--coenzyme A ligase (EC 6.2.1.27), encoded by bamY.
- CO2 + H2O + Phenylphosphate <=> 4-Hydroxybenzoate + H+ + Phosphate in the cytosol. Phenylphosphate carboxylase (EC 6.4.1.-), encoded by Gmet_2102.
- Phenol [periplasm] <=> Phenol [extracellular space]. Phenol transport via diffusion (extra-organism to periplasm), encoded by Gmet_2107 or Gmet_2727 or Gmet_1832.
- ATP + H2O + Phenol <=> AMP + 2 H+ + Phosphate + Phenylphosphate in the cytosol. Phenylphosphate synthase (EC 2.7.9.-), encoded by Gmet_2100 and Gmet_2101.